1163741.3 (emmamglass/PATHGENN): Pyrimidine metabolism
Organism: Helicobacter pylori Shi169
48 reactions and 51 genes.
The model file names no subsystems; reactions are grouped by the subsystem or pathway that their identifiers have in BiGG, VMH, KEGG or MetaCyc, so a group may be only a fragment of its pathway.
Identifiers like hhq:HPSH169_00030 are KEGG genes, often of other species, which seem to stand in for this genome's matching genes.

1. ODCase, EC 4.1.1.23
   Orotidylic acid + H+ => CO2 + UMP  (cytosol)
   Genes: hhq:HPSH169_00030

2. Rxnqt-4150, EC 3.1.3.5
   H2O + UMP => Uridine + Phosphate  (cytosol)
   Genes: tnr:Thena_1171 or hhq:HPSH169_04720

3. Cytidine Deaminase, EC 3.5.4.5
   H2O + H+ + Cytidine <=> NH3 + Uridine  (cytosol)
   Genes: dau:Daud_2046

4. Ump Kinase, EC 2.7.4.14, 2.7.4.22, 2.7.4.4
   ATP + H+ + UMP <=> ADP + UDP  (cytosol)
   Genes: hpa:HPAG1_0762

5. 5-Methylcytosine aminohydrolase, EC 3.5.4.1
   5-Methylcytosine + H2O + H+ <=> Thymine + NH3  (cytosol)
   Genes: loki:Lokiarch_40350

6. Cytosine aminohydrolase, EC 3.5.4.1
   Cytosine + H2O + H+ => Uracil + NH3  (cytosol)
   Genes: loki:Lokiarch_40350

7. deoxyuridine:orthophosphate 2-deoxy-D-ribosyltransferase, EC 2.4.2.1, 2.4.2.23, 2.4.2.3
   Phosphate + Deoxyuridine <=> Uracil + deoxyribose-1-phosphate  (cytosol)
   Genes: hhq:HPSH169_05850 or grl:LPB144_01320

8. 5'-Nucleotidase (Dcmp), EC 3.1.3.-, 3.1.3.5
   dCMP + H2O => Deoxycytidine + Phosphate  (cytosol)
   Genes: tnr:Thena_1171 or hsd:SD1D_2073 or hhq:HPSH169_04720

9. Deoxycytidine aminohydrolase, EC 3.5.4.14, 3.5.4.5
   H2O + H+ + Deoxycytidine <=> NH3 + Deoxyuridine  (cytosol)
   Genes: dau:Daud_2046

10. Cytidine-5'-Monophosphate Phosphohydrolase, EC 3.1.3.5, 3.1.3.91
   H2O + CMP => Cytidine + Phosphate  (cytosol)
   Genes: tnr:Thena_1171 or hhq:HPSH169_04720

11. Deoxycytidine Triphosphate:Dna Deoxynucleotidyltransferase (Dna-Directed), EC 2.7.7.7
   PPi => dCTP  (cytosol)
   Genes: hhq:HPSH169_07235 or got:AXE85_05415 or hhq:HPSH169_02315 or ncn:BZZ01_21415 or hhq:HPSH169_06205 or hhq:HPSH169_03670 or rub:GBA63_16850 or hhq:HPSH169_07180 or rgn:RGna_12450 or sta:STHERM_c22350 or hhq:HPSH169_07665 or hhq:HPSH169_06115 or hhq:HPSH169_02575

12. Dcdp Phosphotransferase, EC 2.7.4.6
   ATP + dCDP <=> ADP + dCTP  (cytosol)
   Genes: hhp:HPSH112_01040

13. Dctp Deaminase, EC 3.5.4.13
   H2O + H+ + dCTP <=> NH3 + dUTP  (cytosol)
   Genes: hhq:HPSH169_05340

14. Dutp Pyrophosphatase, EC 3.6.1.19, 3.6.1.23
   dUTP + H2O => PPi + 2 H+ + dUMP  (cytosol)
   Genes: hhq:HPSH169_04425

15. 5'-Nucleotidase (Dump), EC 3.1.3.5
   dUMP + H2O => Deoxyuridine + Phosphate  (cytosol)
   Genes: tnr:Thena_1171 or hsd:SD1D_2073 or hhq:HPSH169_04720

16. ATP:dUMP phosphotransferase, EC 2.7.4.4, 2.7.4.9
   ATP + H+ + dUMP <=> ADP + dUDP  (cytosol)
   Genes: hhq:HPSH169_07260

17. 2'-Deoxyuridine 5'-diphosphate:oxidized-thioredoxin, EC 1.17.4.1
   UDP + trdrd <=> dUDP + trdox + H2O  (cytosol)
   Genes: hhp:HPSH112_05390 or hhq:HPSH169_03470

18. Dudp Phosphotransferase, EC 2.7.4.6
   ATP + dUDP <=> ADP + dUTP  (cytosol)
   Genes: hhp:HPSH112_01040

19. 2'-Deoxycytidine diphosphate:oxidized-thioredoxin 2'-oxidoreductase, EC 1.17.4.1
   CDP + trdrd <=> dCDP + H2O + trdox  (cytosol)
   Genes: hhp:HPSH112_05390 or hhq:HPSH169_03470

20. Thioredoxin Reductase (Nadph), EC 1.6.4.5, 1.8.1.9
   NADPH + H+ + trdox <=> NADP + trdrd  (cytosol)
   Genes: tsh:Tsac_0928 or mhad:B586_16720 or hhq:HPSH169_04225 or hhq:HPSH169_05755

21. 5,10-Methylenetetrahydrofolate,Nadph:Dump C-Methyltransferase, EC 2.1.1.148
   5-10-Methylenetetrahydrofolate + dUMP + FADH2 <=> FAD + Tetrahydrofolate + dTMP  (cytosol)
   Genes: hhq:HPSH169_07545

22. 5'-nucleotidase (dTMP), EC 3.1.3.35, 3.1.3.5
   dTMP + H2O => Thymidine + Phosphate  (cytosol)
   Genes: tnr:Thena_1171 or hsd:SD1D_2073 or hhq:HPSH169_04720

23. Thymidylate Kinase, EC 2.7.4.12, 2.7.4.13, 2.7.4.9
   ATP + H+ + dTMP <=> dTDP + ADP  (cytosol)
   Genes: hhq:HPSH169_07260

24. Dtdp Phosphotransferase, EC 2.7.4.6
   ATP + dTDP <=> ADP + TTP  (cytosol)
   Genes: hhp:HPSH112_01040

25. Deoxythymidine Triphosphate:Dna Deoxynucleotidyltransferase (Dna-Directed), EC 2.7.7.7
   PPi => TTP  (cytosol)
   Genes: hhq:HPSH169_07235 or got:AXE85_05415 or hhq:HPSH169_02315 or ncn:BZZ01_21415 or hhq:HPSH169_06205 or hhq:HPSH169_03670 or rub:GBA63_16850 or hhq:HPSH169_07180 or rgn:RGna_12450 or sta:STHERM_c22350 or hhq:HPSH169_07665 or hhq:HPSH169_06115 or hhq:HPSH169_02575

26. Beta-ureidopropionase, EC 3.5.1.6
   3-Ureidopropanoate + H2O + 2 H+ => CO2 + NH3 + beta-Alanine  (cytosol)
   Genes: sulc:CVO_06135

27. 3-Ureidoisobutyrate amidohydrolase, EC 3.5.1.6
   3-Ureidoisobutyrate + H2O + 2 H+ => L-3-Amino-isobutyrate + CO2 + NH3  (cytosol)
   Genes: sulc:CVO_06135

28. R09982
   (2Z)-3-aminoprop-2-enoate => (2Z)-3-aminoprop-2-eneperoxoic acid  (cytosol)
   Genes: atn:FM020_07960

29. 3-Hydroxypropionate:Nadp+ Oxidoreductase, EC 1.1.1.-, 1.1.1.298
   Hydracrylic acid + NADP <=> 3-Oxopropanoate + NADPH + H+  (cytosol)
   Genes: hhq:HPSH169_05410

30. CARBPSYN-RXN, EC 6.3.5.5
   H2O + 2 ATP + L-Glutamine + H2CO3 => 2 ADP + Phosphate + L-Glutamate + 2 H+ + Carbamoylphosphate  (cytosol)
   Genes: hhq:HPSH169_06150 or hhq:HPSH169_04665 or haxi:HAALTHF_04080n

31. ASPCARBTRANS-RXN, EC 2.1.3.2
   Carbamoylphosphate + L-Aspartate => N-Carbamoyl-L-aspartate + Phosphate + H+  (cytosol)
   Genes: hps:HPSH_01890

32. Dihydroorotase, EC 3.5.2.3
   H+ + N-Carbamoyl-L-aspartate <=> H2O + S-Dihydroorotate  (cytosol)
   Genes: hhq:HPSH169_01515 or hhq:HPSH169_02990

33. (S)-dihydroorotate:quinone oxidoreductase, EC 1.3.5.2
   S-Dihydroorotate + Chinone <=> Orotate + Quinol  (cytosol)
   Genes: hhq:HPSH169_02370

34. OPRT, EC 2.4.2.10
   PPi + H+ + Orotidylic acid <=> PRPP + Orotate  (cytosol)
   Genes: hps:HPSH_06515

35. UTP:RNA uridylyltransferase, EC 2.7.7.48, 2.7.7.52, 2.7.7.6
   PPi => UTP  (cytosol)
   Genes: hps:HPSH_02930 or hhq:HPSH169_06420 or hhq:HPSH169_05950

36. ATP:UDP phosphotransferase, EC 2.7.4.6
   ATP + UDP <=> ADP + UTP  (cytosol)
   Genes: hhp:HPSH112_01040

37. CTP synthase, EC 6.3.4.2
   H2O + ATP + L-Glutamine + UTP => ADP + Phosphate + L-Glutamate + CTP + 2 H+  (cytosol)
   Genes: hhm:BN341_18130 or hhq:HPSH169_01915

38. ATP:CDP phosphotransferase, EC 2.7.4.6
   ATP + CDP <=> ADP + CTP  (cytosol)
   Genes: hhp:HPSH112_01040

39. CTP aminohydrolase, EC 3.5.4.13
   H2O + CTP + H+ <=> NH3 + UTP  (cytosol)
   Genes: hhq:HPSH169_05340

40. Utp:Ammonia Ligase (Adp-Forming), EC 6.3.4.2
   ATP + NH3 + UTP => ADP + Phosphate + CTP + 2 H+  (cytosol)
   Genes: hhm:BN341_18130 or hhq:HPSH169_01915

41. Ctp:Rna Cytidylyltransferase (Dna-Directed), EC 2.7.7.48, 2.7.7.6
   PPi => CTP  (cytosol)
   Genes: hps:HPSH_02930 or hhq:HPSH169_06420 or hhq:HPSH169_05950

42. Atp:2'-Deoxy-5-Hydroxymethylcytidine-5'-Diphosphate Phosphotransferase, EC 2.7.4.6
   2'-Deoxy-5-hydroxymethylcytidine-5'-diphosphate + ATP <=> 2'-Deoxy-5-hydroxymethylcytidine-5'-triphosphate + ADP  (cytosol)
   Genes: hhp:HPSH112_01040

43. 2',3'-Cyclic UMP 3'-nucleotidohydrolase, EC 3.1.4.16
   2',3'-Cyclic UMP + H2O <=> 3'-UMP + H+  (cytosol)
   Genes: hhq:HPSH169_00500

44. 3'-nucleotidase (3'-UMP), EC 3.1.3.6
   H2O + 3'-UMP => Phosphate + Uridine  (cytosol)
   Genes: hhq:HPSH169_00500

45. 2',3'-Cyclic CMP 3'-nucleotidohydrolase, EC 3.1.4.16
   2',3'-Cyclic CMP + H2O <=> 3'-CMP + H+  (cytosol)
   Genes: hhq:HPSH169_00500

46. 3'-nucleotidase (3'-cMP), EC 3.1.3.6
   H2O + 3'-CMP => Phosphate + Cytidine  (cytosol)
   Genes: hhq:HPSH169_00500

47. Polyribonucleotide:Phosphate Uridylyltransferase, EC 2.7.7.8
   Phosphate => UDP  (cytosol)
   Genes: hhq:HPSH169_06035

48. Polyribonucleotide:Phosphate Cytidylyltransferase, EC 2.7.7.8
   Phosphate => CDP  (cytosol)
   Genes: hhq:HPSH169_06035